MetaCyc:glycolysis IV in an organism or community that the file does not name
Subsystem of Model Exported from COBRA Toolbox (emilpaulitz/PCM), a genome-scale metabolic model of an organism or community that the file does not name. It holds 9 reactions and 16 genes.

1. 2-phospho-D-glycerate hydro-lyase (phosphoenolpyruvate-forming) (R00658), EC 4.2.1.11
   2-Phosphoglycerate ⇌ H2O, water + Phosphoenolpyruvate  (chloroplast)
   Genes: ATws_4_1G66760

2. D-glyceraldehyde 3-phosphate:NADP+ oxidoreductase (R01058), EC 1.2.1.9, 1.2.1.90
   H2O, water + Nicotinamide adenine dinucleotide phosphate + Glyceraldehyde 3-phosphate → Nicotinamide adenine dinucleotide phosphate - reduced + 2 H+, proton + 3-Phosphoglycerate  (chloroplast)
   Note: Imported from aragem model, gpr from Uniprot

3. ATP:D-fructose-6-phosphate 1-phosphotransferase (R00756), EC 2.7.1.11
   Adenosine 5-triphosphate + H+, proton + D-Fructose 6-phosphate → Adenosine 5-diphosphate + Fructose 1,6-bisphosphate  (chloroplast)
   Genes: ATws_4_2G22130 or ATws_4_5G60030

4. ATP:3-phospho-D-glycerate 1-phosphotransferase (R01512), EC 2.7.2.3
   Adenosine 5-triphosphate + 3-Phosphoglycerate ⇌ Adenosine 5-diphosphate + 3-Phospho-D-glyceroyl phosphate  (chloroplast)
   Genes: ATws_4_1G51910 or ATws_4_3G21630

5. Pyr kinase (PyrK_h), EC 2.7.1.40
   Adenosine 5-diphosphate + Phosphoenolpyruvate + H+, proton → Adenosine 5-triphosphate + Pyruvate  (chloroplast)
   Genes: (ATws_4_1G39120 and ATws_4_3G31990) or (ATws_4_3G31990 and ATws_4_5G51490)

6. D-glyceraldehyde-3-phosphate:NAD+ oxidoreductase (phosphorylating) (R01061), EC 1.2.1.12, 1.2.1.59
   Nicotinamide adenine dinucleotide + Orthophosphate + Glyceraldehyde 3-phosphate ⇌ Nicotinamide adenine dinucleotide - reduced + H+, proton + 3-Phospho-D-glyceroyl phosphate  (chloroplast)
   Genes: ATws_4_1G25140 or ATws_4_1G71970

7. D-fructose-1,6-bisphosphate D-glyceraldehyde-3-phosphate-lyase (glycerone-phosphate-forming) (R01068), EC 4.1.2.13
   Fructose 1,6-bisphosphate ⇌ 4 H+, proton + glycerone phosphate + Glyceraldehyde 3-phosphate  (chloroplast)
   Genes: ATws_4_2G10410 or ATws_4_2G21140 or ATws_4_4G46160

8. D-glyceraldehyde-3-phosphate aldose-ketose-isomerase (R01015), EC 5.3.1.1
   Glyceraldehyde 3-phosphate ⇌ glycerone phosphate  (chloroplast)
   Genes: ATws_4_2G20980

9. D-phosphoglycerate 2,3-phosphomutase (R01518), EC 5.4.2.11, 5.4.2.12
   2-Phosphoglycerate ⇌ 3-Phosphoglycerate  (chloroplast)
   Genes: ATws_4_1G30680 or ATws_4_1G70580

Genes: ATws_4_1G66760, ATws_4_2G22130, ATws_4_5G60030, ATws_4_2G20980, ATws_4_1G25140, ATws_4_1G71970, ATws_4_2G10410, ATws_4_2G21140, ATws_4_4G46160, ATws_4_1G51910, ATws_4_3G21630, ATws_4_1G30680, ATws_4_1G70580, ATws_4_1G39120, ATws_4_3G31990, ATws_4_5G51490